Propanoate metabolism in Lactiplantibacillus plantarum
Subsystem of Lactobacillus plantarum strain TISTR875 (Tjmoutinho/Lactobacillus), a genome-scale metabolic model of Lactiplantibacillus plantarum. It holds 8 reactions and 13 genes.
The model file names no subsystems; reactions are grouped by the subsystem or pathway that their identifiers have in BiGG, VMH, KEGG or MetaCyc, so a group may be only a fragment of its pathway.

1. (S)-2-Methyl-3-oxopropanoyl-CoA:pyruvate carboxyltransferase (rxn00678_c), EC 2.1.3.1
   Pyruvate + D-methylmalonyl-CoA <-> Oxaloacetate + Propionyl-CoA  (cytosol)
   Genes: 1590_._348_._peg_._1888

2. Malonyl-CoA:pyruvate carboxytransferase (rxn00258_c), EC 2.1.3.1
   Pyruvate + Malonyl-CoA <-> Acetyl-CoA + Oxaloacetate  (cytosol)
   Genes: 1590_._348_._peg_._1888

3. propanoyl-CoA:formate C-propanoyltransferase (rxn04794_c), EC 2.3.1.-, 2.3.1.54
   CoA + 2-Oxobutyrate <-> Formate + Propionyl-CoA  (cytosol)
   Genes: 1590_._348_._peg_._3089

4. propanoyl-CoA:phosphate propanoyltransferase (rxn00670_c), EC 2.3.1.-, 2.3.1.222, 2.3.1.8
   Phosphate + Propionyl-CoA <-> CoA + Propionyl phosphate  (cytosol)
   Genes: 1590_._348_._peg_._171

5. ATP:propanoate phosphotransferase (rxn00985_c), EC 2.7.2.1, 2.7.2.15
   ATP + Propionate <-> ADP + Propionyl phosphate  (cytosol)
   Genes: 1590_._348_._peg_._1987 or 1590_._348_._peg_._2167 or 1590_._348_._peg_._2247

6. 3-oxopropanoate:NADP+ oxidoreductase (CoA-malonylating) (rxn00532_c), EC 1.2.1.-, 1.2.1.18, 1.2.1.75
   NADP + CoA + 3-Oxopropanoate <-> NADPH + H+ + Malonyl-CoA  (cytosol)
   Genes: 1590_._348_._peg_._2764

7. Propane-1,3-diol:NAD+ 1-oxidoreductase (rxn01710_c), EC 1.1.1.1, 1.1.1.202
   NADH + H+ + Propanal <-> NAD + Optal  (cytosol)
   Genes: 1590_._348_._peg_._2617

8. 2-Hydroxybutyrate:NAD+ oxidoreductase (rxn00741_c), EC 1.1.1.27
   NAD + 2-Hydroxybutyrate <-> NADH + H+ + 2-Oxobutyrate  (cytosol)
   Genes: 1590_._348_._peg_._2084 or 1590_._348_._peg_._2291 or 1590_._348_._peg_._2432 or 1590_._348_._peg_._3001 or 1590_._348_._peg_._419